Cardiolipin Biosynthesis CL(18:0/20:3(11Z,14Z,17Z)/16:1(9Z)/22:5(4Z,7Z,10Z,13Z,16Z)) (SMP0213216)

Organism: Homo sapiens
Category: Metabolite Pathway / Metabolic

Description
Cardiolipin (CL) is an important component of the inner mitochondrial membrane where it constitutes about 20% of the total lipid composition. It is essential for the optimal function of numerous enzymes that are involved in mitochondrial energy metabolism (Wikipedia). Cardiolipin biosynthesis occurs mainly in the mitochondria, but there also exists an alternative synthesis route for CDP-diacylglycerol that takes place in the endoplasmic reticulum. This second route may supplement this pathway. All membrane-localized enzymes are coloured dark green in the image. First, dihydroxyacetone phosphate (or glycerone phosphate) from glycolysis is used by the cytosolic enzyme glycerol-3-phosphate dehydrogenase [NAD(+)] to synthesize sn-glycerol 3-phosphate. Second, the mitochondrial outer membrane enzyme glycerol-3-phosphate acyltransferase esterifies an acyl-group to the sn-1 position of sn-glycerol 3-phosphate to form 1-acyl-sn-glycerol 3-phosphate (lysophosphatidic acid or LPA). Third, the enzyme 1-acyl-sn-glycerol-3-phosphate acyltransferase converts LPA into phosphatidic acid (PA or 1,2-diacyl-sn-glycerol 3-phosphate) by esterifying an acyl-group to the sn-2 position of the glycerol backbone. PA is then transferred to the inner mitochondrial membrane to continue cardiolipin synthesis. Fourth, magnesium-dependent phosphatidate cytidylyltransferase catalyzes the conversion of PA into CDP-diacylglycerol. Fifth, CDP-diacylglycerol--glycerol-3-phosphate 3-phosphatidyltransferase synthesizes phosphatidylglycerophosphate (PGP). Sixth, phosphatidylglycerophosphatase and protein-tyrosine phosphatase dephosphorylates PGP to form phosphatidylglycerol (PG). Last, cardiolipin synthase catalyzes the synthesis of cardiolipin by transferring a phosphatidyl group from a second CDP-diacylglycerol to PG. It requires a divalent metal cation cofactor.

Proteins
Glycerol-3-phosphate dehydrogenase [NAD(+)], cytoplasmic (GPD1, P21695); 1-Acyl-sn-glycerol-3-phosphate acyltransferase epsilon (AGPAT5, Q9NUQ2); Phosphatidate cytidylyltransferase 2 (CDS2, O95674); CDP-diacylglycerol--glycerol-3-phosphate 3-phosphatidyltransferase, mitochondrial (PGS1, Q32NB8); Phosphatidylglycerophosphatase and protein-tyrosine phosphatase 1 (PTPMT1, Q8WUK0); Cardiolipin synthase (CRLS1, Q9UJA2); Glycerol-3-phosphate acyltransferase

Genes in the diagram
GPAM

Metabolites
CDP-DG(16:1(9Z)/22:5(4Z,7Z,10Z,13Z,16Z)); Coenzyme A; Cytidine monophosphate; Cytidine triphosphate; Dihydroxyacetone phosphate; Eicosatrienoyl-CoA; Glycerol 3-phosphate; Heptadecanoyl-CoA; Hydrogen Ion; LysoPA(18:0/0:0); NAD; NADH; PG(16:0/16:0); Phosphate; Pyrophosphate; Water

Reactions among these elements
1. Dihydroxyacetone phosphate + NADH => Glycerol 3-phosphate + NAD; catalysed by Glycerol-3-phosphate dehydrogenase [NAD(+)], cytoplasmic (GPD1)

References
PMID 16678169, PMID 21173190, PMID 22409430, PMID 18238778, PMID 16460752, PMID 24549054, PMID 7772607, PMID 14702039, PMID 17974005